Bile acid metabolism in Escherichia coli NE1487
Subsystem of AGORA2 Escherichia coli NE1487, a genome-scale metabolic model of Escherichia coli NE1487, version 2.01. It holds 6 reactions and 2 genes.

reaction | equation | compartment | EC | gene rule | PMID
7AHSDH: 7-alpha-hydroxysteroid dehydrogenase | Cholate + NAD+ ⇌ 3alpha,12alpha-Dihydroxy-7-oxo-5beta-cholanate + H+ + NADH | cytosol | - | - | -
7AHSDHepp: 7-alpha hydroxysteroid dehydrogenase, NAD+ dependent, cholate specific, periplasmatic | Cholate [periplasm] + NAD+ [cytosol] ⇌ 3alpha,12alpha-Dihydroxy-7-oxo-5beta-cholanate [periplasm] + H+ [cytosol] + NADH [cytosol] | several | - | - | -
CDCA7aHSDHepp: 7-alpha hydroxysteroid dehydrogenase, NAD+ dependent, chenodeoxycholate specific, periplasmatic | chenodeoxycholate [periplasm] + NAD+ [cytosol] ⇌ 7-Dehydrochenodeoxycholate [periplasm] + H+ [cytosol] + NADH [cytosol] | several | - | - | -
GDCABSHepp: Glycodeoxycholate hydrolysis by bile salt hydrolase (EC 3.5.1.24), periplasmatic | Glycodeoxycholic Acid + H2O → deoxycholic acid + Glycine + H+ | periplasm | - | - | -
HC01459OR: rxn03289 | 3alpha,7alpha,12alpha,24-Tetrahydroxy-5beta-cholestanoyl-CoA + NAD+ ⇌ 3alpha,7alpha,12alpha-trihydroxy-24-oxo-5beta-cholestan-26-oyl-CoA(4-) + H+ + NADH | cytosol | - | BF01_RS09290 or BF01_RS01895 | -
TDCABSHepp: Taurodeoxycholate hydrolysis by bile salt hydrolase (EC 3.5.1.24), periplasmatic | H2O + Taurodeoxycholic acid → deoxycholic acid + Taurine | periplasm | - | - | -

Genes: BF01_RS09290, BF01_RS01895